Alternate Carbon Metabolism in Blautia hydrogenotrophica DSM 10507
Subsystem of MegaModel for ASV00336;seqs=68229;samples=314 from 1 members (ModelSEED/MicrobiomeNotebooks), a genome-scale metabolic model of Blautia hydrogenotrophica DSM 10507. It holds 64 reactions and 88 genes.
The model file names no subsystems; reactions are grouped by the subsystem or pathway that their identifiers have in BiGG, VMH, KEGG or MetaCyc, so a group may be only a fragment of its pathway.

- D-ribulose 5-phosphate(2-) <=> D-Arabinose 5-phosphate in the cytosol. arabinose-5-phosphate isomerase (EC 5.3.1.13), encoded by 476272.5.peg.2914. MetaNetX MNXR300.
- Arbutin 6-phosphate + H2O => Hydroquinone + D-Glucose 6-phosphate in the cytosol. Arbutin 6-phosphate glucohydrolase (EC 3.2.1.86), encoded by 476272.5.peg.3294. MetaNetX MNXR80352.
- D-Glucose 1-phosphate <=> D-Glucose 6-phosphate in the cytosol. Phosphoglucomutase (EC 5.4.2.2, 5.4.2.5, 5.4.2.8), no gene assigned. KEGG R08639; MetaNetX MNXR102548.
- N-acetylneuraminate => N-acetyl-D-mannosamine + Pyruvate in the cytosol. N-Acetylneuraminate lyase (EC 4.1.3.3), encoded by 476272.5.peg.2917 or 476272.5.peg.3190. Rhea 23299; KEGG R01811; MetaNetX MNXR95296.
- N-acetyl-D-mannosamine + ATP => N-acetyl-D-mannosamine 6-phosphate(2-) + ADP + H+ in the cytosol. N-Acetyl-D-Mannosamine Kinase (EC 2.7.1.60), encoded by 476272.5.peg.3219. Rhea 25256; KEGG R02705; MetaNetX MNXR95805.
- N-acetyl-D-mannosamine 6-phosphate(2-) <=> N-acetyl-D-glucosamine 6-phosphate(2-) in the cytosol. N-acetylmannosamine 6-phosphate epimerase (EC 5.1.3.9), encoded by 476272.5.peg.1099 or 476272.5.peg.3189. MetaNetX MNXR81674.
- N-acetyl-D-glucosamine 6-phosphate(2-) + H2O => D-Glucosamine 6-phosphate + Acetate in the cytosol. N-Acetylglucosamine-6-Phosphate Deacetylase (EC 3.5.1.25), encoded by 476272.5.peg.3234. Rhea 22939; KEGG R02059; MetaNetX MNXR95528.
- D-Glucosamine 6-phosphate + H2O => D-Fructose 6-phosphate + Ammonium in the cytosol. Glucosamine-6-Phosphate Deaminase (EC 3.5.99.6), encoded by 476272.5.peg.1236 or 476272.5.peg.3311. Rhea 12175; KEGG R00765; MetaNetX MNXR99905.
- Adenosine + H2O => Adenine + D-ribose in the cytosol. adenosine hydrolase (EC 3.2.2.8), encoded by 476272.5.peg.3078. MetaNetX MNXR68287.
- ATP + D-ribose => ADP + H+ + alpha-D-Ribose 5-phosphate in the cytosol. Ribokinase (EC 2.7.1.15), encoded by 476272.5.peg.1479 or 476272.5.peg.1875 or (476272.5.peg.2915 and 476272.5.peg.2916). MetaNetX MNXR103431.
- alpha-D-Ribose 1-phosphate <=> alpha-D-Ribose 5-phosphate in the cytosol. Phosphopentomutase (EC 5.4.2.-, 5.4.2.2, 5.4.2.7), encoded by 476272.5.peg.1987. MetaNetX MNXR103115.
- D-Glyceraldehyde + H+ + NADH <=> Glycerol + NAD+ in the cytosol. alcohol dehydrogenase (glycerol) (EC 1.1.1.1), encoded by 476272.5.peg.1321 or 476272.5.peg.1447 or 476272.5.peg.17 or 476272.5.peg.1716 or 476272.5.peg.1880 or 476272.5.peg.1952 or 476272.5.peg.2099 or 476272.5.peg.3090. MetaNetX MNXR68334.
- ATP + Glycerol => ADP + Glycerol 3-phosphate + H+ in the cytosol. Glycerol Kinase (EC 2.7.1.30), encoded by (476272.5.peg.1714 and 476272.5.peg.1715) or 476272.5.peg.1959 or 476272.5.peg.2709. Rhea 21647; KEGG R00847; MetaNetX MNXR100348.
- Glycerol 3-phosphate + NADP+ => Dihydroxyacetone phosphate + H+ + NADPH in the cytosol. glycerol-3-phosphate dehydrogenase (NADP) (EC 1.1.1.94), encoded by 476272.5.peg.821. Rhea 11099; KEGG R00844; MetaNetX MNXR99877.
- L-Rhamnulose 1-phosphate <=> (S)-lactaldehyde + Dihydroxyacetone phosphate in the cytosol. Rhamnulose-1-phosphate aldolase (EC 4.1.2.19), encoded by 476272.5.peg.7. MetaNetX MNXR84117.
- butanol + NAD+ <=> Butanal + H+ + NADH in the cytosol. alcohol dehydrogenase (butanol) (EC 1.1.1.-), encoded by 476272.5.peg.2097 or 476272.5.peg.370. MetaNetX MNXR15352.
- D-Altronate => 2-Dehydro-3-deoxy-D-gluconate + H2O in the cytosol. altronate hydrolase (EC 4.2.1.7), encoded by 476272.5.peg.1124. MetaNetX MNXR686.
- 2-Dehydro-3-deoxy-D-gluconate + ATP => 2-Dehydro-3-deoxy-D-gluconate 6-phosphate + ADP + H+ in the cytosol. 2-dehydro-3-deoxygluconokinase (EC 2.7.1.178, 2.7.1.45), encoded by 476272.5.peg.3203 or 476272.5.peg.579 or 476272.5.peg.580.
- L-arabinose <=> L-Ribulose in the cytosol. L-arabinose isomerase (EC 5.3.1.4), encoded by 476272.5.peg.2872. MetaNetX MNXR5440.
- ATP + L-Ribulose => ADP + H+ + L-Ribulose 5-phosphate in the cytosol. L-ribulokinase (L-ribulose) (EC 2.7.1.16), encoded by 476272.5.peg.2871 or 476272.5.peg.337. MetaNetX MNXR5448.
- L-Ribulose 5-phosphate <=> D-xylulose 5-phosphate(2-) in the cytosol. L-ribulose-phosphate 4-epimerase (EC 5.1.3.4), encoded by 476272.5.peg.2870. MetaNetX MNXR4588.
- 6-Phospho-beta-D-glucosyl-(1,4)-D-glucose + H2O => D-Glucose 6-phosphate + D-glucose in the cytosol. 6-phospho-beta-glucosidase (EC 3.2.1.86), encoded by 476272.5.peg.3294. MetaNetX MNXR93692.
- glycerone + Phosphoenolpyruvate => Dihydroxyacetone phosphate + Pyruvate in the cytosol. Dihydroxyacetone phosphotransferase (EC 2.7.1.121), encoded by 476272.5.peg.791 and 476272.5.peg.792. MetaNetX MNXR1539.
- 2,4-Dihydroxyhept-2-enedioate => Succinic semialdehyde + Pyruvate in the cytosol. 2,4-dihydroxyhept-2-ene-1,7-dioic acid aldolase (EC 4.1.2.52), encoded by 476272.5.peg.3030 or 476272.5.peg.714. MetaNetX MNXR59271.
- 2-deoxy-D-ribose + ATP => 2-deoxy-D-ribose 5-phosphate(2-) + ADP + H+ in the cytosol. Deoxyribokinase (EC 2.7.1.15), encoded by 476272.5.peg.1479 or 476272.5.peg.1875 or (476272.5.peg.2915 and 476272.5.peg.2916). Rhea 30874; KEGG R02750; MetaNetX MNXR97781.
- L-fucose <=> L-fuculose in the cytosol. L-fucose isomerase (EC 5.3.1.25), encoded by 476272.5.peg.335. MetaNetX MNXR2192.
- Sucrose 6-phosphate + H2O => D-Fructose + D-Glucose 6-phosphate in the cytosol. beta-fructofuranosidase (EC 3.2.1.26), encoded by 476272.5.peg.1818. MetaNetX MNXR82862.
- ATP + D-Fructose => ADP + D-Fructose 6-phosphate + H+ in the cytosol. Hexokinase (D-Fructose:ATP) (EC 2.7.1.1, 2.7.1.4), encoded by 476272.5.peg.1819. KEGG R00867; MetaNetX MNXR100614.
- ATP + D-Fructose 1-phosphate => ADP + D-Fructose 1,6-bisphosphate + H+ in the cytosol. fructose-1-phosphate kinase (EC 2.7.1.56), encoded by 476272.5.peg.1033 or 476272.5.peg.793 or 476272.5.peg.937. MetaNetX MNXR2301.
- Melibiose + H2O => D-Galactose + D-glucose in the cytosol. a-galactosidase (melibiose) (EC 3.2.1.22), no gene assigned. MetaNetX MNXR93706.
- Galactitol 1-phosphate + NAD+ <=> D-Tagatose 6-phosphate + H+ + NADH in the cytosol. Galactitol-1-phosphate dehydrogenase (EC 1.1.1.251), encoded by 476272.5.peg.1031 or 476272.5.peg.1884. MetaNetX MNXR2713.
- ATP + D-Tagatose 6-phosphate => D-Tagatose 1,6-biphosphate + ADP + H+ in the cytosol. Phosphofructokinase (EC 2.7.1.11), encoded by 476272.5.peg.1033 or (476272.5.peg.1033 and 476272.5.peg.793) or (476272.5.peg.1033 and 476272.5.peg.799 and 476272.5.peg.937) or 476272.5.peg.1973 or 476272.5.peg.2650 or 476272.5.peg.2984 or 476272.5.peg.567 or 476272.5.peg.967. MetaNetX MNXR4173.
- D-gluconate + ATP => 6-Phospho-D-gluconate + ADP + H+ in the cytosol. gluconokinase (EC 2.7.1.12), encoded by 476272.5.peg.3204. Rhea 19436; KEGG R01737; MetaNetX MNXR100390.
- D-glucuronate <=> D-Fructuronate in the cytosol. glucuronate isomerase (D-glucuronate) (EC 5.3.1.12), encoded by 476272.5.peg.571. MetaNetX MNXR2849.
- D-Mannonate + NAD+ <=> D-Fructuronate + H+ + NADH in the cytosol. Mannonate oxidoreductase (EC 1.1.1.57), encoded by 476272.5.peg.569. MetaNetX MNXR3421.
- D-Galacturonate <=> D-Tagaturonate in the cytosol. glucuronate isomerase (D-galacturonate) (EC 5.3.1.12), encoded by 476272.5.peg.571. MetaNetX MNXR84894.
- D-Altronate + NAD+ <=> H+ + NADH + D-Tagaturonate in the cytosol. tagaturonate reductase (EC 1.1.1.58), encoded by 476272.5.peg.1123. MetaNetX MNXR4977.
- 4-Hydroxy-2-oxopentanoate => Acetaldehyde + Pyruvate in the cytosol. 4-hydroxy-2-oxopentanoate aldolase (EC 4.1.3.39), encoded by 476272.5.peg.1288. MetaNetX MNXR2997.
- Acetaldehyde + H2O + NAD+ => Acetate + 2 H+ + NADH in the cytosol. Aldehyde Dehydrogenase (Acetaldehyde, NAD) (EC 1.2.1.3, 1.2.1.5), encoded by 476272.5.peg.2040 or 476272.5.peg.2918. Rhea 25297; KEGG R00710; MetaNetX MNXR95749.
- Lactose + H2O => D-Galactose + D-glucose in the cytosol. b-galactosidase (EC 3.2.1.23), encoded by 476272.5.peg.1073. MetaNetX MNXR93705.
- (S)-methylmalonyl-CoA(5-) + H+ => CO2 + Propanoyl-CoA in the cytosol. Methylmalonyl Coenzyme A Decarboxylase (EC 4.1.1.9), encoded by 476272.5.peg.303. MetaNetX MNXR74464.
- phosphate + Propanoyl-CoA => CoA + Propanoyl phosphate in the cytosol. Phosphate acetyltransferase (EC 2.3.1.8), encoded by 476272.5.peg.778. MetaNetX MNXR4501.
- Propanoyl phosphate + ADP <=> ATP + Propionate in the cytosol. Propionate kinase (EC 2.7.2.1), encoded by 476272.5.peg.779. MetaNetX MNXR4375.
- ATP + Propionate + CoA => ADP + Propanoyl-CoA + phosphate in the cytosol. Acetate Coenzyme A Ligase (ADP-Forming) (EC 6.2.1.13), encoded by 476272.5.peg.2078. MetaNetX MNXR95221.
- D-Mannonate => 2-Dehydro-3-deoxy-D-gluconate + H2O in the cytosol. D-mannonate hydrolyase (EC 4.2.1.8), encoded by 476272.5.peg.570. MetaNetX MNXR3617.
- 2-Oxobutanoate + CoA => Formate + Propanoyl-CoA in the cytosol. 2-Oxobutanoate formate lyase (EC 2.3.1.54), encoded by 476272.5.peg.2461 or 476272.5.peg.3273. MetaNetX MNXR3938.
- 2-phosphonatoglycolate(3-) + H2O => glycolate + phosphate in the cytosol. Phosphoglycolate Phosphatase (EC 3.1.3.18), encoded by 476272.5.peg.2037 or 476272.5.peg.2457. MetaNetX MNXR4193.
- L-Rhamnulose + ATP => L-Rhamnulose 1-phosphate + ADP + H+ in the cytosol. rhamnulokinase (EC 2.7.1.5), encoded by 476272.5.peg.2911. MetaNetX MNXR4631.
- Sucrose + H2O => D-Fructose + D-glucose in the cytosol. sucrose hydrolyzing enzyme (EC 3.2.1.26), encoded by 476272.5.peg.1860. MetaNetX MNXR93687.
- L-tartrate => H2O + Oxaloacetate in the cytosol. L(+)-tartrate dehydratase (EC 4.2.1.32), encoded by 476272.5.peg.3183 and 476272.5.peg.3184. MetaNetX MNXR8544.
- alpha,alpha-Trehalose 6-phosphate + H2O => D-Glucose 6-phosphate + D-glucose in the cytosol. trehalose-6-phosphate hydrolase (EC 3.2.1.93), encoded by 476272.5.peg.1047. MetaNetX MNXR93690.
- UDPglucose <=> UDP-D-galactose(2-) in the cytosol. UDPglucose 4-Epimerase (EC 5.1.3.2), encoded by 476272.5.peg.596. KEGG R00291; MetaNetX MNXR105057.
- D-galactopyranose 1-phosphate + UDPglucose <=> D-Glucose 1-phosphate + UDP-D-galactose(2-) in the cytosol. UDPglucose-Hexose-1-Phosphate Uridylyltransferase (EC 2.7.7.12), no gene assigned. KEGG R00955; MetaNetX MNXR105090.
- D-xylulose + ATP => ADP + H+ + D-xylulose 5-phosphate(2-) in the cytosol. Xylulokinase (EC 2.7.1.17), encoded by 476272.5.peg.1032 or 476272.5.peg.1398 or 476272.5.peg.1885 or 476272.5.peg.2602 or 476272.5.peg.3251. KEGG R01639; MetaNetX MNXR105255.
- Maltose + maltotriose => D-glucose + Maltotetraose in the cytosol. Amylomaltase (maltotriose) (EC 2.4.1.25), encoded by 476272.5.peg.1853. MetaNetX MNXR94163.
- Maltose + Maltotetraose => maltopentaose + D-glucose in the cytosol. Amylomaltase (maltotetraose) (EC 2.4.1.25), encoded by 476272.5.peg.1853. MetaNetX MNXR94164.
- Maltose + maltopentaose => Maltohexaose + D-glucose in the cytosol. Amylomaltase (maltopentaose) (EC 2.4.1.25), encoded by 476272.5.peg.1853. MetaNetX MNXR94165.
- Maltose + Maltohexaose => maltoheptaose + D-glucose in the cytosol. Amylomaltase (maltohexaose) (EC 2.4.1.25), encoded by 476272.5.peg.1853. MetaNetX MNXR94166.
- H2O + maltoheptaose => D-glucose + Maltohexaose in the cytosol. Maltodextrin glucosidase (maltoheptaose) (EC 3.2.1.1), encoded by 476272.5.peg.1860. MetaNetX MNXR94230.
- H2O + Maltohexaose => D-glucose + maltopentaose in the cytosol. Maltodextrin glucosidase (maltohexaose) (EC 3.2.1.1), encoded by 476272.5.peg.1860. MetaNetX MNXR94229.
- H2O + maltopentaose => D-glucose + Maltotetraose in the cytosol. Maltodextrin glucosidase (maltopentaose) (EC 3.2.1.1), encoded by 476272.5.peg.1860. MetaNetX MNXR93798.
- H2O + Maltotetraose => D-glucose + maltotriose in the cytosol. Maltodextrin glucosidase (maltotetraose) (EC 3.2.1.1), encoded by 476272.5.peg.1860. MetaNetX MNXR94228.
- H2O + maltotriose => D-glucose + Maltose in the cytosol. Maltodextrin Glucosidase (Maltotriose) (EC 3.2.1.20), encoded by 476272.5.peg.1860. MetaNetX MNXR101619.
- Acetyl-CoA + Maltose <=> Acetyl-maltose + CoA in the cytosol. maltose O-acetyltransferase (EC 2.3.1.79), encoded by 476272.5.peg.2129. MetaNetX MNXR3392.